# Quorum sensing - Streptococcus pneumoniae TCH8431/19A (serotype 19A)
KEGG pathway snc02024
Organism: Streptococcus pneumoniae TCH8431/19A (serotype 19A) (Prokaryotes > Bacteria > Bacilli > Streptococcus)
Genes are placed on KEGG's reference pathway by orthology. The organism may not use every step.
Only part of this genome's gene assignments is listed here.
Class: Cellular Processes > Cellular community - prokaryotes

Quorum sensing (QS) is a regulatory system that allows bacteria to share information about cell density and adjust gene expression accordingly. All QS bacteria produce and release chemical signal molecules called autoinducers (AIs) that increase in concentration as a function of cell density. The most commonly studied AIs belong to one of the following three categories: acylated homoserine lactones, also referred to as AI-1, used by Gram-negative bacteria; peptide signals, used by Gram-positive bacteria; and AI-2, used by both Gram-negative and Gram-positive bacteria. QS can be divided into at least 4 steps: production of AIs by the bacterial cell; release of AIs, either actively or passively, into the surrounding environment; recognition of AIs by specific receptors; and leading to changes in gene regulation once they exceed a threshold concentration. The processes controlled by QS include virulence, competence, conjugation, antibiotic production, motility, sporulation, and biofilm formation.

## Interactions and regulation (reference wiring, genes placed by orthology)
  Key: -> activation, -| inhibition, => induced expression, =| repressed expression, --- binding, -+- dissociation, ..> indirect effect, -/- lost interaction, ... state change.
  comC is linked to HMPREF0837_10250 [comD] via CSP/CSP
  Oxygen -> HMPREF0837_11693 [ciaH]
  luxS is linked to R-THMF (relation type not given)

## Genes
  HMPREF0837_11942: 3-deoxy-7-phosphoheptulonate synthase [K01626; EC 2.5.1.54]
  HMPREF0837_11943: putative 3-deoxy-7-phosphoheptulonate synthase [K01626; EC 2.5.1.54]
  lacD (HMPREF0837_11310): tagatose-bisphosphate aldolase [K01635; EC 4.1.2.40]
  trpE (HMPREF0837_12044): anthranilate synthase component I [K01657; EC 4.1.3.27]
  HMPREF0837_12043: glutamine amidotransferase, class I [K01658; EC 4.1.3.27]
  secA (HMPREF0837_11944): preprotein translocase, SecA subunit [K03070; EC 7.4.2.8]
  secE (HMPREF0837_10004): preprotein translocase subunit SecE [K03073]
  secG (HMPREF0837_11515): preprotein translocase subunit SecG [K03075]
  secY (HMPREF0837_10541): preprotein translocase subunit SecY [K03076]
  ffh (HMPREF0837_11213): signal recognition particle protein [K03106; EC 3.6.5.4]
  ftsY (HMPREF0837_11257): fused signal recognition particle receptor [K03110]
  luxS (HMPREF0837_10642): S-ribosylhomocysteinase LuxS [K07173; EC 4.4.1.21]
  HMPREF0837_10821: hypothetical protein [K07706; EC 2.7.13.3]
  HMPREF0837_12158: Thiol-activated cytolysin [K11031]
  ribD (HMPREF0837_10478): riboflavin biosynthesis protein RibD [K11752; EC 3.5.4.26, 1.1.1.193]
  mesE (HMPREF0837_10332): competence factor transport accessory protein ComB [K12293]
  HMPREF0837_10250: ATPase/histidine kinase/DNA gyrase B/HSP90 domain protein [K12294; EC 2.7.13.3]
  comC (HMPREF0837_10251): competence-stimulating peptide [K12415]
  HMPREF0837_11693: ATPase/histidine kinase/DNA gyrase B/HSP90 domain protein [K14982; EC 2.7.13.3]
  HMPREF0837_10826: peptidase, C39 family [K20344]
  mesE (HMPREF0837_10824): membrane fusion protein, peptide pheromone/bacteriocin exporter [K20345]
